A KEGG organism pathway
Organism: Faecalibacterium prausnitzii L2-6 (Prokaryotes > Bacteria > Clostridia > Faecalibacterium)
The steps and any description are KEGG's general ones. This genome's genes are matched to them by orthology.

Interactions and regulation (reference wiring, genes placed by orthology)
  Key: -> activation, -| inhibition, => induced expression, =| repressed expression, --- binding, -+- dissociation, ..> indirect effect, -/- lost interaction, ... state change.
  beta-Lactam antibiotics -| FP2_15980 [mrdA]; FP2_19860 [acrB]
  beta-Lactam antibiotics -> FP2_15600 [oppA] group (FP2_15600 [oppA], FP2_15610 [oppA], FP2_15620 [oppA], FP2_26820 [oppA], FP2_31140 [oppA], FP2_15590 [oppB], FP2_26810 [oppB], FP2_15580 [oppC], FP2_26800 [oppC], FP2_31120 [oppC], FP2_15570 [oppD], FP2_26790 [oppD], FP2_31110 [oppD], FP2_15560 [oppF], FP2_26780 [oppF], FP2_31100 [oppF]) (indirect effect)

Genes
  FP2_15600: ABC-type oligopeptide transport system, periplasmic component [K15580]
  FP2_15610: ABC-type oligopeptide transport system, periplasmic component [K15580]
  FP2_15620: ABC-type oligopeptide transport system, periplasmic component [K15580]
  FP2_26820: ABC-type oligopeptide transport system, periplasmic component [K15580]
  FP2_31140: ABC-type oligopeptide transport system, periplasmic component [K15580]
  FP2_15590: ABC-type dipeptide/oligopeptide/nickel transport systems, permease components [K15581]
  FP2_26810: ABC-type dipeptide/oligopeptide/nickel transport systems, permease components [K15581]
  FP2_15580: ABC-type dipeptide/oligopeptide/nickel transport systems, permease components [K15582]
  FP2_26800: ABC-type dipeptide/oligopeptide/nickel transport systems, permease components [K15582]
  FP2_31120: ABC-type dipeptide/oligopeptide/nickel transport systems, permease components [K15582]
  FP2_15570: ABC-type dipeptide/oligopeptide/nickel transport system, ATPase component [K15583]
  FP2_26790: ABC-type dipeptide/oligopeptide/nickel transport system, ATPase component [K15583]
  FP2_31110: oligopeptide/dipeptide ABC transporter, ATP-binding protein, C-terminal domain [K15583]
  FP2_15560: ATPase components of various ABC-type transport systems, contain duplicated ATPase [K10823]
  FP2_26780: ATPase components of various ABC-type transport systems, contain duplicated ATPase [K10823]
  FP2_31100: ATPase components of various ABC-type transport systems, contain duplicated ATPase [K10823]
  FP2_24990: Predicted transcriptional regulator [K02171]
  FP2_19860: Cation/multidrug efflux pump [K18138]
  FP2_15980: Cell division protein FtsI/penicillin-binding protein 2 [K05515; EC 3.4.16.4]

This pathway is beta-Lactam resistance - Faecalibacterium prausnitzii L2-6.
KEGG pathway fpr01501
Class: Human Diseases > Drug resistance: antimicrobial
